Pathway: Nicotinate and nicotinamide metabolism - Staphylococcus aureus subsp. aureus ST228/10497 (MRSA)
KEGG pathway sauj00760
Organism: Staphylococcus aureus subsp. aureus ST228/10497 (MRSA) (Prokaryotes > Bacteria > Bacilli > Staphylococcus)
Projected from a reference pathway through KEGG orthologs, so not all of it need apply to this organism.
Class: Metabolism > Metabolism of cofactors and vitamins

Reactions
  Nicotinate D-ribonucleotide <=> Deamino-NAD+. ATP + Nicotinate D-ribonucleotide <=> Diphosphate + Deamino-NAD+ (R03005, EC 2.7.7.18). Catalysed by nicotinate-nucleotide adenylyltransferase: nadD (SAI2T2_1011610).
  Deamino-NAD+ => NAD+. ATP + Deamino-NAD+ + Ammonia <=> AMP + Diphosphate + NAD+ (R00189, EC 6.3.1.5). Catalysed by NAD+ synthase: nadE (SAI2T2_1014510).
  Nicotinate D-ribonucleotide <=> Nicotinate. Nicotinate D-ribonucleotide + Diphosphate + ADP + Orthophosphate <=> Nicotinate + 5-Phospho-alpha-D-ribose 1-diphosphate + ATP + H2O + H+ (R01724, EC 6.3.4.21). Catalysed by nicotinate phosphoribosyltransferase: SAI2T2_1014520.
  Nicotinate D-ribonucleoside <=> Nicotinate. Nicotinate D-ribonucleoside + Orthophosphate <=> Nicotinate + alpha-D-Ribose 1-phosphate + H+ (R02295, EC 2.4.2.1). Catalysed by purine-nucleoside phosphorylase: SAI2T2_1000910, deoD (SAI2T2_1015780).
  Nicotinamide D-ribonucleotide <=> NAD+. ATP + Nicotinamide D-ribonucleotide <=> Diphosphate + NAD+ (R00137, EC 2.7.7.18). Catalysed by nicotinate-nucleotide adenylyltransferase: nadD.
  NAD+ => NADP+. ATP + NAD+ <=> ADP + NADP+ (R00104, EC 2.7.1.23). Catalysed by NAD+ kinase: ppnK (SAI2T2_1007100).
  NAD+ => Nicotinamide. NAD+ + Histone N6-acetyl-L-lysine + H2O <=> Nicotinamide + Histone-L-lysine + O-Acetyl-ADP-ribose + H+ (R10633, EC 2.3.1.286). Catalysed by NAD-dependent protein deacetylase/lipoamidase: SAI2T2_1016370.
  NAD+ => Nicotinamide. NAD+ + Protein N6-acetyl-L-lysine + H2O <=> Nicotinamide + Protein lysine + O-Acetyl-ADP-ribose + H+ (R10634, EC 2.3.1.286). Catalysed by NAD-dependent protein deacetylase/lipoamidase: SAI2T2_1016370.
  Nicotinamide-beta-riboside <=> Nicotinamide. Nicotinamide-beta-riboside + Orthophosphate <=> Nicotinamide + alpha-D-Ribose 1-phosphate (R02294, EC 2.4.2.1). Catalysed by purine-nucleoside phosphorylase: SAI2T2_1000910, deoD.
